Reactions with no subsystem in Arabidopsis thaliana (part 9 of 15)
Subsystem of ARA (lmarmiesse/TIMViz), a genome-scale metabolic model of Arabidopsis thaliana. It holds 1384 reactions and 4815 genes.

787. PROTEIN-KINASE-RXN (PROTEIN_KINASE_RXN), EC 2.7.11.1
   General-Protein-Substrates + ATP <=> ADP + General-Phos-Protein-Substrates  (cytosol)
   Genes: (AT1G07650 [AT1G07650.2]) or (AT5G47070 [AT5G47070.1]) or (AT5G26150 [AT5G26150.1]) or (AT5G42440 [AT5G42440.1]) or (AT4G39270 [AT4G39270.1]) or (AT5G56890 [AT5G56890.1]) or (AT1G54610 [AT1G54610.1]) or (AT2G32850 [AT2G32850.1]) or (AT1G53430 [AT1G53430.2]) or (MAPKKK13 [AT1G07150.1]) or (CRK [AT3G50530.2]) or (SSP [AT2G17090.1]) or (SD2-5 [AT4G32300.1]) or (AT3G55550 [AT3G55550.1]) or (AT5G60310 [AT5G60310.1]) or (PEPKR2 [AT1G12680.1]) or (NEK6 [AT3G44200.1]) or (CKA1 [AT5G67380.1]) or (AT1G66920 [AT1G66920.2]) or (CPK7 [AT5G12480.1]) or (MKK6 [AT5G56580.1]) or (AT3G08680 [AT3G08680.1]) or (BUBR1 [AT2G33560.1]) or (AT3G46340 [AT3G46340.1]) or (AGC1.5 [AT3G12690.3]) or (SRF8 [AT4G22130.2]) or (MEE62 [AT5G45800.1]) or (MKK2 [AT4G29810.1]) or (AT1G48490 [AT1G48490.1]) or (AT1G76370 [AT1G76370.1]) or (NIK2 [AT3G25560.2]) or (AT3G44850 [AT3G44850.1]) or (AT2G37050 [AT2G37050.1]) or (CRK27 [AT4G21230.1]) or (IKU2 [AT3G19700.1]) or (PHOT2 [AT5G58140.4]) or (CRK8 [AT4G23160.1]) or (CRK39 [AT4G04540.1]) or (AT1G49730 [AT1G49730.1]) or (AT5G49470 [AT5G49470.4]) or (CRN [AT5G13290.1]) or (AT3G57740 [AT3G57740.1]) or (AT3G28690 [AT3G28690.1]) or (AT1G66920 [AT1G66920.1]) or (PRK1 [AT5G35390.1]) or (AT2G31010 [AT2G31010.2]) or (AT5G14720 [AT5G14720.1]) or (MEE39 [AT3G46330.1]) or (CRK33 [AT4G11490.1]) or (BSK4 [AT1G01740.1]) or (SK41 [AT1G09840.3]) or (ATSK12 [AT3G05840.1]) or (AT4G02420 [AT4G02420.1]) or (SUB [AT1G11130.1]) or (PSKR1 [AT2G02220.1]) or (MAPKKK16 [AT4G26890.1]) or (AT1G51820 [AT1G51820.1]) or (NCRK [AT2G28250.1]) or (AT3G51270 [AT3G51270.1]) or (CCR1 [AT3G09780.1]) or (PLPB [AT2G02710.1]) or (AT3G53590 [AT3G53590.1]) or (AT1G74330 [AT1G74330.1]) or (CST [AT4G35600.2]) or (AT1G13910 [AT1G13910.1]) or (AT1G06700 [AT1G06700.1]) or (AT4G23740 [AT4G23740.1]) or (RUL1 [AT5G05160.1]) or (AT5G49470 [AT5G49470.2]) or (RLP16 [AT1G74200.1]) or (GRIK1 [AT3G45240.1]) or (AT2G01780 [AT2G01780.1]) or (APK2B [AT2G02800.1]) or (EMB1290 [AT4G23250.1]) or (PTI1-4 [AT2G47060.2]) or (AT4G19110 [AT4G19110.3]) or (PHOT2 [AT5G58140.1]) or (BAK1 [AT4G33430.2]) or (BSK10 [AT5G01060.1]) or (CDPK1 [AT1G18890.1]) or (AT1G28390 [AT1G28390.2]) or (CKA1 [AT5G67380.2]) or (PHOT2 [AT5G58140.3]) or (AT2G33170 [AT2G33170.1]) or (AT3G44610 [AT3G44610.1]) or (CIPK3 [AT2G26980.2]) or (AT5G01950 [AT5G01950.1]) or (CIPK25 [AT5G25110.1]) or (BAK1 [AT4G33430.1]) or (AT4G00300 [AT4G00300.1]) or (AT3G47580 [AT3G47580.1]) or (RLP15 [AT1G74190.1]) or (AT2G28960 [AT2G28960.1]) or (CRK3 [AT1G70530.1]) or (APK1A [AT1G07570.3]) or (RSH3 [AT1G16440.1]) or (AT5G10020 [AT5G10020.2]) or (AT1G16270 [AT1G16270.2]) or (AT5G65240 [AT5G65240.1]) or (PERK12 [AT1G23540.1]) or (AT5G63930 [AT5G63930.1]) or (WAKL5 [AT1G16160.1]) or (AT4G27300 [AT4G27300.1]) or (AUR1 [AT4G32830.1]) or (WNK6 [AT3G18750.2]) or (SERK4 [AT2G13790.1]) or (AT1G49580 [AT1G49580.1]) or (AT5G20050 [AT5G20050.1]) or (KIN11 [AT3G29160.2]) or (AT5G39020 [AT5G39020.1]) or (PXY [AT5G61480.1]) or (AT4G28670 [AT4G28670.1]) or (AT1G57700 [AT1G57700.1]) or (MAPKKK20 [AT3G50310.1]) or (AT1G24030 [AT1G24030.1]) or (AT5G45430 [AT5G45430.2]) or (AT4G02630 [AT4G02630.1]) or (AT1G74360 [AT1G74360.1]) or (AT2G30940 [AT2G30940.1]) or (SRPK4 [AT3G53030.1]) or (AT2G28970 [AT2G28970.1]) or (ARCK1 [AT4G11890.3]) or (PPCK2 [AT3G04530.1]) or (WNK5 [AT3G51630.1]) or (AT1G09440 [AT1G09440.1]) or (AT4G14350 [AT4G14350.3]) or (MKK9 [AT1G73500.1]) or (AT3G53840 [AT3G53840.1]) or (BSK1 [AT4G35230.1]) or (AT1G70740 [AT1G70740.1]) or (RFO1 [AT1G79670.2]) or (AT2G18890 [AT2G18890.1]) or (GSO2 [AT5G44700.1]) or (AT3G03770 [AT3G03770.2]) or (AT2G07020 [AT2G07020.1]) or (AT5G03640 [AT5G03640.1]) or (SIP4 [AT2G30360.1]) or (AT2G24620 [AT2G24620.1]) or (AT5G67200 [AT5G67200.1]) or (RKL1 [AT1G48480.1]) or (CRK25 [AT4G05200.1]) or (AT4G02410 [AT4G02410.1]) or (AT1G56720 [AT1G56720.3]) or (WAKL6 [AT1G16110.1]) or (AT1G11280 [AT1G11280.3]) or (PERK14 [AT4G32710.1]) or (AT1G53420 [AT1G53420.1]) or (AT3G59750 [AT3G59750.1]) or (AT3G59830 [AT3G59830.1]) or (AT5G11400 [AT5G11400.1]) or (AT3G21340 [AT3G21340.1]) or (AT5G48940 [AT5G48940.1]) or (AT5G55560 [AT5G55560.1]) or (RIPK [AT2G05940.1]) or (AT4G00960 [AT4G00960.1]) or (AT3G05050 [AT3G05050.1]) or (AT5G16500 [AT5G16500.1]) or (AT2G30940 [AT2G30940.2]) or (AT3G61160 [AT3G61160.2]) or (CRK6 [AT4G23140.1]) or (PRK3 [AT3G42880.1]) or (BIR1 [AT5G48380.1]) or (AT2G17530 [AT2G17530.1]) or (ATM1 [AT3G19960.1]) or (AT3G06640 [AT3G06640.1]) or (AT5G41180 [AT5G41180.1]) or (AT2G01210 [AT2G01210.1]) or (AT1G07870 [AT1G07870.1]) or (AT1G70430 [AT1G70430.1]) or (ckl4 [AT4G28860.1]) or (AT1G67000 [AT1G67000.1]) or (CK1 [AT4G26100.1]) or (AT5G61240 [AT5G61240.2]) or (AT1G69910 [AT1G69910.1]) or (AT5G11410 [AT5G11410.1]) or (AT3G06620 [AT3G06620.1]) or (ETR2 [AT3G23150.1]) or (AT5G01890 [AT5G01890.1]) or (AT5G24430 [AT5G24430.1]) or (HLECRK [AT3G59700.1]) or (APK2A [AT1G14370.1]) or (AT5G10020 [AT5G10020.1]) or (AT4G31170 [AT4G31170.2]) or (AT5G49750 [AT5G49750.1]) or (AT5G40540 [AT5G40540.1]) or (AT2G24370 [AT2G24370.1]) or (CIPK17 [AT1G48260.1]) or (BIN2 [AT4G18710.2]) or (KIN10 [AT3G01090.2]) or (PERK9 [AT1G68690.1]) or (AT3G59110 [AT3G59110.1]) or (AT5G65600 [AT5G65600.1]) or (AT5G26110 [AT5G26110.1]) or (AT1G48220 [AT1G48220.1]) or (AT4G25390 [AT4G25390.1]) or (CRK13 [AT4G23210.2]) or (D6PKL2 [AT5G47750.1]) or (ARCK1 [AT4G11890.2]) or (AT2G23200 [AT2G23200.1]) or (AT4G24480 [AT4G24480.1]) or (AT3G62220 [AT3G62220.1]) or (YAK1 [AT5G35980.2]) or (RLK [AT2G37710.1]) or (CDKD1;3 [AT1G18040.1]) or (SIP3 [AT4G30960.1]) or (AT4G17660 [AT4G17660.1]) or (AT3G56760 [AT3G56760.1]) or (AT5G59660 [AT5G59660.1]) or (FER [AT3G51550.1]) or (AT1G67890 [AT1G67890.2]) or (CIPK9 [AT1G01140.3]) or (AT4G35030 [AT4G35030.3]) or (AT5G18190 [AT5G18190.1]) or (AT2G28990 [AT2G28990.1]) or (AT2G20050 [AT2G20050.1]) or (AT3G61960 [AT3G61960.2]) or (AT4G14480 [AT4G14480.1]) or (AT1G56720 [AT1G56720.2]) or (ARCK1 [AT4G11890.1]) or (AT2G41970 [AT2G41970.1]) or (AT3G59350 [AT3G59350.1]) or (AT5G18610 [AT5G18610.1]) or (PBS1 [AT5G13160.1]) or (AT5G10530 [AT5G10530.1]) or (AT2G23450 [AT2G23450.2]) or (RHS16 [AT4G29180.1]) or (AT1G79620 [AT1G79620.1]) or (SK41 [AT1G09840.6]) or (CRK32 [AT4G11480.1]) or (AT5G40030 [AT5G40030.1]) or (RLP21 [AT2G25470.1]) or (AT5G57670 [AT5G57670.2]) or (AT3G43740 [AT3G43740.2]) or (AT1G05700 [AT1G05700.1]) or (AT1G66460 [AT1G66460.1]) or (AT2G29000 [AT2G29000.1]) or (BIN2 [AT4G18710.1]) or (SIK1 [AT1G69220.1]) or (AT4G21366 [AT4G21366.1]) or (AT5G06740 [AT5G06740.1]) or (AT2G28940 [AT2G28940.2]) or (PEPKR1 [AT1G12580.1]) or (AT1G33770 [AT1G33770.1]) or (WNK2 [AT3G22420.1]) or (AT5G50180 [AT5G50180.1]) or (AT5G22050 [AT5G22050.2]) or (AT3G53930 [AT3G53930.1]) or (AT1G34300 [AT1G34300.1]) or (AT4G39270 [AT4G39270.2]) or (AT5G38250 [AT5G38250.1]) or (AT3G57120 [AT3G57120.1]) or (AT5G49470 [AT5G49470.3]) or (AT1G72180 [AT1G72180.1]) or (AT3G09010 [AT3G09010.1]) or (BRI1 [AT4G39400.1]) or (RK1 [AT1G65790.1]) or (AT2G40270 [AT2G40270.1]) or (CPK24 [AT2G31500.1]) or (AT1G11050 [AT1G11050.1]) or (AT1G56120 [AT1G56120.1]) or (AT1G06700 [AT1G06700.2]) or (CIPK7 [AT3G23000.1]) or (PEPR2 [AT1G17750.1]) or (ADK1 [AT1G03930.1]) or (HSL2 [AT5G65710.1]) or (PRAF1 [AT1G76950.1]) or (AT1G28390 [AT1G28390.1]) or (WAKL1 [AT1G16120.1]) or (CRK19 [AT4G23270.1]) or (RLP1 [AT1G07390.3]) or (AT2G01820 [AT2G01820.1]) or (AT1G64300 [AT1G64300.2]) or (AT4G31230 [AT4G31230.1]) or (AT5G45780 [AT5G45780.1]) or (MAPKKK15 [AT5G55090.1]) or (EIN4 [AT3G04580.2]) or (SK13 [AT5G14640.1]) or (CLV1 [AT1G75820.1]) or (PTI1-4 [AT2G47060.3]) or (TMK1 [AT1G66150.1]) or (APK1A [AT1G07570.1]) or (AT2G36350 [AT2G36350.1]) or (CRK3 [AT2G46700.2]) or (AT2G45340 [AT2G45340.1]) or (CPK15 [AT4G21940.2]) or (CIPK21 [AT5G57630.1]) or (KIPK [AT3G52890.2]) or (AT5G27510 [AT5G27510.1]) or (AT1G63430 [AT1G63430.1]) or (AT3G01085 [AT3G01085.1]) or (PDK1 [AT5G04510.2]) or (WAG2 [AT3G14370.1]) or (AT4G25160 [AT4G25160.1]) or (AT2G07180 [AT2G07180.1]) or (AT5G63710 [AT5G63710.1]) or (APK1A [AT1G07570.2]) or (ATPK7 [AT3G27580.2]) or (AT5G45430 [AT5G45430.1]) or (AT5G62710 [AT5G62710.1]) or (GRIK1 [AT3G45240.2]) or (AT1G79570 [AT1G79570.1]) or (AT5G51770 [AT5G51770.1]) or (AT1G67470 [AT1G67470.1]) or (PTI1-4 [AT2G47060.5]) or (AT5G57565 [AT5G57565.1]) or (PLPB [AT2G02710.2]) or (AT3G02810 [AT3G02810.1]) or (MPK19 [AT3G14720.1]) or (SD1-13 [AT1G11350.1]) or (AT1G70110 [AT1G70110.1]) or (AT3G59350 [AT3G59350.3]) or (AT4G18950 [AT4G18950.1]) or (AT4G08850 [AT4G08850.1]) or (BAM2 [AT3G49670.1]) or (CIPK15 [AT5G01810.2]) or (CCR4 [AT5G47850.1]) or (BSK7 [AT1G63500.1]) or (CRK42 [AT5G40380.1]) or (FLS2 [AT5G46330.1]) or (AT1G67580 [AT1G67580.1]) or (AT5G11020 [AT5G11020.1]) or (PRK4 [AT3G20190.1]) or (AT5G50000 [AT5G50000.1]) or (CRK6 [AT4G23140.2]) or (SNRK2.3 [AT5G66880.1]) or (AT2G16750 [AT2G16750.1]) or (YDA [AT1G63700.1]) or (AT1G53430 [AT1G53430.1]) or (AT5G43020 [AT5G43020.1]) or (BAM1 [AT5G65700.1]) or (AT2G21480 [AT2G21480.1]) or (AT4G32250 [AT4G32250.2]) or (AT3G49060 [AT3G49060.1]) or (CPK32 [AT3G57530.1]) or (AT2G43850 [AT2G43850.1]) or (RBK2 [AT3G05140.1]) or (AT2G05060 [AT2G05060.1]) or (AT1G66930 [AT1G66930.1]) or (CRK20 [AT4G23280.1]) or (AT5G23400 [AT5G23400.1]) or (ATSIK [AT3G08760.1]) or (AT1G48490 [AT1G48490.2]) or (AT3G58640 [AT3G58640.2]) or (AT5G59670 [AT5G59670.1]) or (CCR2 [AT2G39180.1]) or (AT4G27290 [AT4G27290.1]) or (RLK [AT5G67280.1]) or (SNRK2.5 [AT5G63650.1]) or (SRF7 [AT3G14350.3]) or (AT1G01540 [AT1G01540.2]) or (CIPK9 [AT1G01140.2]) or (AT2G17170 [AT2G17170.1]) or (WAK5 [AT1G21230.1]) or (AT1G61550 [AT1G61550.1]) or (AT1G25570 [AT1G25570.1]) or (LYK5 [AT2G33580.1]) or (BSK5 [AT5G59010.2]) or (CPK17 [AT5G12180.1]) or (AT1G80870 [AT1G80870.1]) or (MRLK [AT3G56100.1]) or (CKA3 [AT2G23080.1]) or (AT3G25840 [AT3G25840.2]) or (AT1G54610 [AT1G54610.3]) or (AT5G12000 [AT5G12000.1]) or (AT1G16260 [AT1G16260.2]) or (AT1G16670 [AT1G16670.1]) or (AT5G15080 [AT5G15080.1]) or (CPK26 [AT4G38230.1]) or (AT1G77280 [AT1G77280.1]) or (AT1G74330 [AT1G74330.2]) or (AT1G18390 [AT1G18390.1]) or (RK3 [AT4G21380.1]) or (TOR [AT1G50030.1]) or (AT2G23070 [AT2G23070.1]) or (RLP3 [AT1G17250.1]) or (AT4G01330 [AT4G01330.1]) or (AT1G11340 [AT1G11340.1]) or (SNRK2-8 [AT1G78290.2]) or (LRR XI-23 [AT1G09970.1]) or (STY46 [AT4G38470.1]) or (CRK30 [AT4G11460.1]) or (AT2G15300 [AT2G15300.1]) or (AT3G46400 [AT3G46400.1]) or (SERK2 [AT1G34210.1]) or (AT5G58300 [AT5G58300.1]) or (AT1G64300 [AT1G64300.1]) or (AT1G51860 [AT1G51860.1]) or (AT5G50860 [AT5G50860.1]) or (AT3G56050 [AT3G56050.1]) or (MAP3KA [AT1G53570.5]) or (CPK7 [AT5G12480.2]) or (WNK8 [AT5G41990.1]) or (SK41 [AT1G09840.1]) or (RKF3 [AT2G48010.1]) or (AT2G19210 [AT2G19210.1]) or (CPK29 [AT1G76040.2]) or (AT4G14350 [AT4G14350.2]) or (AT1G61610 [AT1G61610.1]) or (AT4G34500 [AT4G34500.1]) or (AT2G42960 [AT2G42960.1]) or (AT1G67580 [AT1G67580.2]) or (AT5G63940 [AT5G63940.1]) or (AT5G60080 [AT5G60080.1]) or (SNRK2.10 [AT1G60940.1]) or (CRK22 [AT4G23300.1]) or (AT5G61350 [AT5G61350.1]) or (AT3G49370 [AT3G49370.1]) or (LYK3 [AT1G51940.1]) or (AT3G46410 [AT3G46410.1]) or (AT1G70740 [AT1G70740.2]) or (LRR XI-23 [AT1G09970.2]) or (AT3G53640 [AT3G53640.1]) or (AT2G15320 [AT2G15320.1]) or (SRF6 [AT1G53730.1]) or (AT3G20530 [AT3G20530.1]) or (AT5G24010 [AT5G24010.1]) or (CERK1 [AT3G21630.1]) or (AT3G10540 [AT3G10540.1]) or (AT3G17410 [AT3G17410.1]) or (RKF2 [AT1G19090.1]) or (WNK9 [AT5G28080.1]) or (CRK14 [AT4G23220.1]) or (AT2G34930 [AT2G34930.1]) or (AT2G41930 [AT2G41930.1]) or (ATMRK1 [AT3G63260.1]) or (PPCK1 [AT1G08650.2]) or (AT5G16590 [AT5G16590.1]) or (AT1G60630 [AT1G60630.1]) or (AT2G37840 [AT2G37840.1]) or (RLP4 [AT1G28340.1]) or (RLP9 [AT1G58190.2]) or (NEK1 [AT1G54510.1]) or (AT2G07180 [AT2G07180.2]) or (AT4G02010 [AT4G02010.1]) or (LecRK-I.9 [AT5G60300.1]) or (AT3G46420 [AT3G46420.1]) or (HAE [AT4G28490.1]) or (PK1B [AT2G28930.3]) or (AT2G23450 [AT2G23450.1]) or (SRF1 [AT2G20850.1]) or (AT5G14210 [AT5G14210.1]) or (WNK9 [AT5G28080.2]) or (AT3G46920 [AT3G46920.1]) or (PTI1-4 [AT2G47060.1]) or (AT1G11280 [AT1G11280.4]) or (AT3G17850 [AT3G17850.1]) or (CIPK15 [AT5G01810.3]) or (XI-I [AT4G33200.1]) or (AT5G58540 [AT5G58540.2]) or (SRF3 [AT4G03390.1]) or (ckl10 [AT3G23340.1]) or (AT2G14510 [AT2G14510.1]) or (AT1G61860 [AT1G61860.1]) or (SNRK2.2 [AT3G50500.2]) or (AT1G45160 [AT1G45160.2]) or (MAP3KA [AT1G53570.1]) or (CIPK4 [AT4G14580.1]) or (AT5G03320 [AT5G03320.1]) or (AT2G29220 [AT2G29220.1]) or (AT4G25390 [AT4G25390.2]) or (AT2G43700 [AT2G43700.1]) or (AT2G27060 [AT2G27060.1]) or (AT3G02880 [AT3G02880.1]) or (cdc2cAt [AT5G39420.1]) or (AT2G42290 [AT2G42290.1]) or (AT5G25440 [AT5G25440.1]) or (SK 11 [AT5G26751.1]) or (SOBIR1 [AT2G31880.1]) or (AT3G08870 [AT3G08870.1]) or (CR4 [AT3G59420.1]) or (MEK1 [AT4G26070.2]) or (CPK2 [AT3G10660.1]) or (AT1G70450 [AT1G70450.1]) or (GCN2 [AT3G59410.1]) or (CDPK2 [AT1G35670.1]) or (NCRK [AT2G28250.2]) or (CRK24 [AT4G23320.1]) or (AT1G51790 [AT1G51790.1]) or (ATM [AT3G48190.1]) or (Haspin [AT1G09450.1]) or (SK32 [AT4G00720.1]) or (CRK3 [AT2G46700.1]) or (AT1G73066 [AT1G73066.1]) or (AT4G01330 [AT4G01330.2]) or (MAPKKK21 [AT4G36950.1]) or (ATMAP4K ALPHA1 [AT1G53165.2]) or (AT5G61550 [AT5G61550.1]) or (AT4G10390 [AT4G10390.1]) or (FEI1 [AT1G31420.2]) or (AT2G43850 [AT2G43850.2]) or (AT1G07870 [AT1G07870.2]) or (AT1G51620 [AT1G51620.2]) or (EMS1 [AT5G07280.1]) or (VIIIA [AT1G50360.1]) or (AT3G47090 [AT3G47090.1]) or (AT4G16970 [AT4G16970.1]) or (AT1G51810 [AT1G51810.1]) or (AT4G31100 [AT4G31100.1]) or (PTI1-4 [AT2G47060.4]) or (CRLK1 [AT5G54590.1]) or (BRL1 [AT1G55610.1]) or (CRK28 [AT4G21400.1]) or (HERK1 [AT3G46290.1]) or (VPS15 [AT4G29380.1]) or (AT1G16270 [AT1G16270.1]) or (AT5G56460 [AT5G56460.1]) or (AT2G44830 [AT2G44830.1]) or (CPK16 [AT2G17890.1]) or (GRIK1 [AT3G45240.3]) or (AT1G14390 [AT1G14390.1]) or (AT5G42120 [AT5G42120.1]) or (RKF1 [AT1G29750.2]) or (AT4G19110 [AT4G19110.1]) or (CPK28 [AT5G66210.4]) or (CRK37 [AT4G04500.1]) or (AT3G59730 [AT3G59730.1]) or (MKK3 [AT5G40440.1]) or (NAK [AT5G02290.1]) or (CRK5 [AT4G23130.2]) or (AT4G35500 [AT4G35500.2]) or (AT2G45910 [AT2G45910.1]) or (AT1G12460 [AT1G12460.1]) or (TMKL1 [AT3G24660.1]) or (MAPKKK19 [AT5G67080.1]) or (AT3G45440 [AT3G45440.1]) or (AT4G04960 [AT4G04960.1]) or (AT3G46140 [AT3G46140.1]) or (AT1G79640 [AT1G79640.1]) or (BRL1 [AT1G55610.2]) or (TSL [AT5G20930.1]) or (EFR [AT5G20480.1]) or (AT3G28040 [AT3G28040.1]) or (CRK26 [AT4G38830.1]) or (AT5G35960 [AT5G35960.1]) or (AT1G11410 [AT1G11410.1]) or (PSY1R [AT1G72300.1]) or (AT1G11330 [AT1G11330.1]) or (CPK19 [AT1G61950.1]) or (LECRKA4.3 [AT5G01560.1]) or (MEK1 [AT4G26070.1]) or (AT2G24130 [AT2G24130.1]) or (AT1G07650 [AT1G07650.1]) or (AT3G03770 [AT3G03770.1]) or (ATR [AT5G40820.1]) or (PEPR1 [AT1G73080.1]) or (AT5G44290 [AT5G44290.1]) or (AT3G53810 [AT3G53810.1]) or (AT4G32250 [AT4G32250.3]) or (CTR1 [AT5G03730.1]) or (AT1G08590 [AT1G08590.1]) or (AT1G80640 [AT1G80640.1]) or (CRK13 [AT4G23210.1]) or (AT5G57565 [AT5G57565.5]) or (AT5G09890 [AT5G09890.1]) or (AT4G19110 [AT4G19110.2]) or (AT1G26970 [AT1G26970.1]) or (RLK902 [AT3G17840.1]) or (AT1G03740 [AT1G03740.2]) or (LecRK-I.9 [AT5G60300.2]) or (AT3G57720 [AT3G57720.1]) or (AT1G11330 [AT1G11330.2]) or (AT5G07150 [AT5G07150.1]) or (CIPK18 [AT1G29230.1]) or (LECRKA4.2 [AT5G01550.1]) or (AT3G21450 [AT3G21450.1]) or (NIK1 [AT5G16000.1]) or (AT1G25320 [AT1G25320.1]) or (AT3G23750 [AT3G23750.1]) or (AT1G49180 [AT1G49180.2]) or (AT1G27190 [AT1G27190.1]) or (AT3G45330 [AT3G45330.1]) or (AT1G07550 [AT1G07550.1]) or (AT3G58690 [AT3G58690.1]) or (AT4G13190 [AT4G13190.1]) or (AT3G59510 [AT3G59510.1]) or (RHS16 [AT4G29180.2]) or (AT1G56720 [AT1G56720.1]) or (WAKL2 [AT1G16130.1]) or (CPK14 [AT2G41860.2]) or (SIK1 [AT1G69220.2]) or (WNK10 [AT1G64630.1]) or (RLP44 [AT3G49750.1]) or (STY8 [AT2G17700.1]) or (ER [AT2G26330.1]) or (AT4G31170 [AT4G31170.1]) or (AT1G13350 [AT1G13350.1]) or (BSK2 [AT5G46570.1]) or (ATM2 [AT5G54280.2]) or (RHS6 [AT1G51880.1]) or (WAK4 [AT1G21210.1]) or (CIPK12 [AT4G18700.1]) or (CIPK9 [AT1G01140.1]) or (IBS1 [AT1G18670.1]) or (IRE [AT5G62310.1]) or (GRIK2 [AT5G60550.1]) or (AT3G05990 [AT3G05990.1]) or (AT1G76360 [AT1G76360.1]) or (AT1G24030 [AT1G24030.2]) or (AT1G51840 [AT1G51840.1]) or (RLP9 [AT1G58190.1]) or (CIPK1 [AT3G17510.1]) or (UCN [AT1G51170.1]) or (CKI1 [AT4G14340.1]) or (AT2G24360 [AT2G24360.1]) or (CRK41 [AT4G00970.1]) or (AT2G30740 [AT2G30740.1]) or (AT3G07070 [AT3G07070.1]) or (CRK13 [AT4G23210.3]) or (AT4G29990 [AT4G29990.1]) or (AT3G47570 [AT3G47570.1]) or (AT2G25220 [AT2G25220.1]) or (MOL1 [AT5G51350.1]) or (MKK2 [AT4G29810.2]) or (AT5G44290 [AT5G44290.2]) or (AT1G71530 [AT1G71530.1]) or (AT1G54610 [AT1G54610.2]) or (AT1G61430 [AT1G61430.1]) or (AT5G18610 [AT5G18610.2]) or (AT2G19400 [AT2G19400.1]) or (FU [AT1G50240.2]) or (AT1G16760 [AT1G16760.1]) or (AT2G19410 [AT2G19410.1]) or (AT1G51870 [AT1G51870.1]) or (AGC1.7 [AT1G79250.2]) or (RLK4 [AT4G00340.1]) or (PERK7 [AT1G49270.1]) or (NEK5 [AT3G20860.1]) or (AT1G64210 [AT1G64210.1]) or (BRL3 [AT3G13380.1]) or (BSK5 [AT5G59010.1]) or (AT2G39360 [AT2G39360.1]) or (CRK10 [AT4G23180.1]) or (AT1G16260 [AT1G16260.1]) or (AT1G70130 [AT1G70130.1]) or (SK41 [AT1G09840.2]) or (AT1G78940 [AT1G78940.2]) or (SNRK2.9 [AT2G23030.1]) or (WNK7 [AT1G49160.1]) or (PK3 [AT5G08160.2]) or (AT1G61480 [AT1G61480.1]) or (AT4G23050 [AT4G23050.2]) or (SKdZeta [AT2G30980.1]) or (AT5G39000 [AT5G39000.1]) or (SOS2 [AT5G35410.1]) or (GSK1 [AT1G06390.2]) or (CPK22 [AT4G04710.1]) or (YAK1 [AT5G35980.1]) or (RBK1 [AT5G10520.1]) or (CRK12 [AT4G23200.1]) or (AT1G74490 [AT1G74490.1]) or (CCR3 [AT3G55950.1]) or (AT4G20450 [AT4G20450.1]) or (AT5G65240 [AT5G65240.2]) or (ATMAP4K ALPHA1 [AT1G53165.3]) or (GSO1 [AT4G20140.1]) or (ckl5 [AT2G19470.1]) or (SNRK2.4 [AT1G10940.1]) or (AT3G59740 [AT3G59740.1]) or (AT5G41680 [AT5G41680.2]) or (AT1G49730 [AT1G49730.2]) or (MAPKKK13 [AT1G07150.2]) or (WNK4 [AT5G58350.1]) or (CRK21 [AT4G23290.2]) or (PERK8 [AT5G38560.1]) or (AT5G58300 [AT5G58300.2]) or (FEI2 [AT2G35620.2]) or (SnRK1.3 [AT5G39440.1]) or (AT4G36180 [AT4G36180.1]) or (HSL1 [AT1G28440.1]) or (WAKL4 [AT1G16150.1]) or (AT5G22050 [AT5G22050.1]) or (AT2G23950 [AT2G23950.1]) or (LecRK-I.9 [AT5G60300.3]) or (APK2B [AT2G02800.2]) or (SRF5 [AT1G78980.1]) or (AT2G41820 [AT2G41820.1]) or (AT5G59650 [AT5G59650.1]) or (AT3G61960 [AT3G61960.1]) or (AT5G51560 [AT5G51560.1]) or (CRCK1 [AT5G58940.1]) or (MKK2 [AT4G29810.3]) or (AT1G62950 [AT1G62950.1]) or (AT3G15220 [AT3G15220.1]) or (BSK8 [AT5G41260.1]) or (ERL1 [AT5G62230.2]) or (AT5G03140 [AT5G03140.1]) or (NP2 [AT1G54960.1]) or (PRK2A [AT2G07040.1]) or (AT1G70250 [AT1G70250.1]) or (GHR1 [AT4G20940.1]) or (SNRK2.7 [AT4G40010.1]) or (NEK1 [AT1G54510.3]) or (AT4G33080 [AT4G33080.2]) or (CRK21 [AT4G23290.1]) or (NEK4 [AT3G63280.1]) or (CDPK6 [AT4G23650.1]) or (AUR3 [AT2G45490.1]) or (ATSK12 [AT3G05840.2]) or (CRLK2 [AT5G15730.2]) or (AT4G08850 [AT4G08850.2]) or (AT4G11900 [AT4G11900.1]) or (PID2 [AT2G26700.1]) or (AT2G28590 [AT2G28590.1]) or (AT5G63370 [AT5G63370.2]) or (AT1G63430 [AT1G63430.2]) or (AT2G39110 [AT2G39110.1]) or (NAK [AT5G02290.2]) or (AT5G51270 [AT5G51270.1]) or (AT3G53930 [AT3G53930.2]) or (AT1G09600 [AT1G09600.1]) or (CPK25 [AT2G35890.1]) or (AT1G35710 [AT1G35710.1]) or (PSKR2 [AT5G53890.1]) or (SRF2 [AT5G06820.1]) or (AT1G51890 [AT1G51890.1]) or (CRK31 [AT4G11470.1]) or (AT4G03010 [AT4G03010.1]) or (AT1G69730 [AT1G69730.1]) or (AT1G61500 [AT1G61500.1]) or (AT5G57035 [AT5G57035.1]) or (AT2G40270 [AT2G40270.2]) or (ANX2 [AT5G28680.1]) or (AT1G56140 [AT1G56140.1]) or (CRK29 [AT4G21410.1]) or (VIK [AT1G14000.1]) or (CPK33 [AT1G50700.1]) or (AT4G31110 [AT4G31110.1]) or (AT1G78530 [AT1G78530.1]) or (AT5G57565 [AT5G57565.4]) or (AT3G53380 [AT3G53380.1]) or (AT1G21590 [AT1G21590.1]) or (ckl7 [AT5G44100.1]) or (CRCK3 [AT2G11520.1]) or (AT3G47110 [AT3G47110.1]) or (PERK11 [AT1G10620.1]) or (AT2G17530 [AT2G17530.3]) or (CLV2 [AT1G65380.1]) or (AT1G49100 [AT1G49100.1]) or (AT4G28350 [AT4G28350.1]) or (AT5G59680 [AT5G59680.1]) or (AT3G19230 [AT3G19230.1]) or (MAP3KA [AT1G53570.2]) or (ASG5 [AT1G20650.1]) or (ATN1 [AT3G27560.1]) or (AT2G17530 [AT2G17530.2]) or (MAP3KA [AT1G53570.3]) or (AT5G58150 [AT5G58150.1]) or (AT5G39390 [AT5G39390.1]) or (AT1G15530 [AT1G15530.1]) or (AT5G07620 [AT5G07620.1]) or (CIPK5 [AT5G10930.1]) or (PBL1 [AT3G55450.1]) or (AT5G59700 [AT5G59700.1]) or (AT2G19230 [AT2G19230.1]) or (AT2G36570 [AT2G36570.1]) or (AT4G37250 [AT4G37250.1]) or (AT2G18890 [AT2G18890.2]) or (AT2G20470 [AT2G20470.1]) or (AT4G33080 [AT4G33080.1]) or (CPK5 [AT4G35310.1]) or (AT2G45590 [AT2G45590.1]) or (CPK28 [AT5G66210.2]) or (AT1G61590 [AT1G61590.1]) or (AT1G11280 [AT1G11280.1]) or (CPK23 [AT4G04740.2]) or (AT4G22730 [AT4G22730.1]) or (AT1G65920 [AT1G65920.1]) or (AT1G56130 [AT1G56130.1]) or (AT3G57750 [AT3G57750.1]) or (AT5G01850 [AT5G01850.1]) or (CIPK20 [AT5G45820.1]) or (ALE2 [AT2G20300.1]) or (AT1G61490 [AT1G61490.1]) or (CIPK3 [AT2G26980.5]) or (D6PKL1 [AT4G26610.1]) or (AT4G10730 [AT4G10730.1]) or (AT1G18160 [AT1G18160.1]) or (AT1G11280 [AT1G11280.2]) or (AT3G58640 [AT3G58640.1]) or (IRE1A [AT2G17520.1]) or (RLP55 [AT5G45770.1]) or (MEKK3 [AT4G08470.1]) or (AT1G34420 [AT1G34420.1]) or (AT5G45840 [AT5G45840.1]) or (AT1G61460 [AT1G61460.1]) or (AT1G29730 [AT1G29730.1]) or (AT5G35370 [AT5G35370.1]) or (AT3G08680 [AT3G08680.2]) or (AT2G25220 [AT2G25220.2]) or (PID [AT2G34650.1]) or (SD1-29 [AT1G61380.1]) or (CRK40 [AT4G04570.1]) or (CKL6 [AT4G28540.1]) or (CKL13 [AT1G04440.1]) or (SRF4 [AT3G13065.1]) or (PRK5 [AT1G50610.1]) or (PERK6 [AT3G18810.1]) or (BSK9 [AT3G09240.1]) or (AT3G46350 [AT3G46350.1]) or (PPCK1 [AT1G08650.1]) or (Kin3 [AT2G17220.2]) or (AT5G58950 [AT5G58950.1]) or (BSK11 [AT1G50990.1]) or (CPK26 [AT4G38230.2]) or (AT1G29720 [AT1G29720.1]) or (AT1G73450 [AT1G73450.1]) or (SK41 [AT1G09840.5]) or (AT2G43690 [AT2G43690.1]) or (KEG [AT5G13530.2]) or (MAPKKK14 [AT2G30040.1]) or (MAPKKK17 [AT2G32510.1]) or (CIPK1 [AT3G17510.2]) or (SNRK2.2 [AT3G50500.1]) or (AT3G46760 [AT3G46760.1]) or (AT2G14440 [AT2G14440.1]) or (AT1G51805 [AT1G51805.1]) or (AT5G56790 [AT5G56790.1]) or (AGC1.7 [AT1G79250.1]) or (RLP1 [AT1G07390.1]) or (AT2G37840 [AT2G37840.2]) or (AT5G25930 [AT5G25930.1]) or (AT5G38260 [AT5G38260.1]) or (NEK3 [AT5G28290.1]) or (AT2G24990 [AT2G24990.1]) or (CPK4 [AT4G09570.1]) or (CRK4 [AT3G45860.1]) or (AT1G51890 [AT1G51890.2]) or (NIK3 [AT1G60800.1]) or (CRK [AT3G50530.1]) or (AT5G60280 [AT5G60280.1]) or (AT3G13690 [AT3G13690.1]) or (AT1G61420 [AT1G61420.1]) or (AT4G35030 [AT4G35030.2]) or (AT1G04700 [AT1G04700.1]) or (AT5G63410 [AT5G63410.1]) or (ARCK1 [AT4G11890.4]) or (AT3G51990 [AT3G51990.1]) or (AT1G79640 [AT1G79640.2]) or (AT5G06940 [AT5G06940.1]) or (CIPK2 [AT5G07070.1]) or (CKA2 [AT3G50000.1]) or (AT5G24080 [AT5G24080.1]) or (MKK5 [AT3G21220.1]) or (AUR2 [AT2G25880.1]) or (AT5G18700 [AT5G18700.1]) or (AT3G28690 [AT3G28690.3]) or (NIK2 [AT3G25560.1]) or (SARK [AT4G30520.1]) or (AT3G61160 [AT3G61160.1]) or (CIPK3 [AT2G26980.1]) or (AT1G33260 [AT1G33260.1]) or (NEK1 [AT1G54510.2]) or (BRL2 [AT2G01950.1]) or (NEK4 [AT3G63280.2]) or (AT2G19130 [AT2G19130.1]) or (AGC2-1 [AT3G25250.1]) or (IMK2 [AT3G51740.1]) or (BSK4 [AT1G01740.2]) or (AT3G19300 [AT3G19300.1]) or (PBL1 [AT3G55450.2]) or (ATMAP4K ALPHA1 [AT1G53165.1]) or (CKA3 [AT2G23080.2]) or (AT5G02070 [AT5G02070.1]) or (AT2G24230 [AT2G24230.1]) or (AT5G59260 [AT5G59260.1]) or (ATM2 [AT5G54280.1]) or (AT3G01490 [AT3G01490.1]) or (BAM3 [AT4G20270.1]) or (CRLK2 [AT5G15730.1]) or (AT4G31250 [AT4G31250.1]) or (AT5G37790 [AT5G37790.1]) or (CPK1 [AT5G04870.1]) or (AT3G50730 [AT3G50730.1]) or (AT5G63370 [AT5G63370.1]) or (RKF1 [AT1G29750.1]) or (S6K2 [AT3G08720.2]) or (Nek7 [AT3G12200.2]) or (AT3G09830 [AT3G09830.1]) or (AT5G49760 [AT5G49760.1]) or (AT5G01020 [AT5G01020.1]) or (NEK2 [AT3G04810.1]) or (CDPK19 [AT5G19450.2]) or (B120 [AT4G21390.1]) or (AT1G17230 [AT1G17230.1]) or (AT1G11300 [AT1G11300.1]) or (AT3G57710 [AT3G57710.1]) or (CDKE;1 [AT5G63610.1]) or (AT1G51830 [AT1G51830.1]) or (RLP1 [AT1G07390.2]) or (PK1B [AT2G28930.2]) or (AT5G21090 [AT5G21090.1]) or (WNK5 [AT3G51630.2]) or (CPK14 [AT2G41860.1]) or (CRK34 [AT4G11530.1]) or (PLPB [AT2G02710.3]) or (AT5G23170 [AT5G23170.1]) or (AT5G09890 [AT5G09890.2]) or (CIPK8 [AT4G24400.1]) or (MAPKKK5 [AT5G66850.1]) or (AT1G49730 [AT1G49730.4]) or (AT4G23050 [AT4G23050.1]) or (AT2G42550 [AT2G42550.1]) or (ANX1 [AT3G04690.1]) or (SRF6 [AT1G53730.2]) or (MRH1 [AT4G18640.1]) or (SRF7 [AT3G14350.2]) or (CRN [AT5G13290.2]) or (AT2G04300 [AT2G04300.1]) or (AT2G42640 [AT2G42640.1]) or (RLP45 [AT3G53240.1]) or (AT3G15890 [AT3G15890.1]) or (AT2G28940 [AT2G28940.1]) or (CRK40 [AT4G04570.2]) or (FRK1 [AT2G19190.1]) or (PK1B [AT2G28930.1]) or (AT2G30730 [AT2G30730.1]) or (BSK6 [AT3G54030.1]) or (AT3G51270 [AT3G51270.2]) or (AT3G45920 [AT3G45920.1]) or (AT1G56145 [AT1G56145.1]) or (AT5G55830 [AT5G55830.1]) or (AT1G49730 [AT1G49730.3]) or (STY17 [AT4G35780.1]) or (WAK2 [AT1G21270.1]) or (AT1G72460 [AT1G72460.1]) or (AT1G67510 [AT1G67510.1]) or (WRKY19 [AT4G12020.2]) or (PPK1 [AT1G77720.1]) or (MKK4 [AT1G51660.1]) or (AT1G51910 [AT1G51910.1]) or (CKL2 [AT1G72710.1]) or (CAK4 [AT1G66750.1]) or (CPK29 [AT1G76040.1]) or (AT1G45160 [AT1G45160.1]) or (AT5G44290 [AT5G44290.4]) or (AT1G13350 [AT1G13350.2]) or (AT1G53050 [AT1G53050.1]) or (AT2G16250 [AT2G16250.1]) or (CIPK19 [AT5G45810.1]) or (AT5G18500 [AT5G18500.1]) or (AT5G61570 [AT5G61570.2]) or (AT5G39030 [AT5G39030.1]) or (AT5G56040 [AT5G56040.2]) or (CDKD1;1 [AT1G73690.1]) or (MAPKKK6 [AT3G07980.1]) or (ckl12 [AT5G57015.1]) or (AT2G43230 [AT2G43230.1]) or (AT1G72540 [AT1G72540.1]) or (SRF8 [AT4G22130.1]) or (AT4G13000 [AT4G13000.1]) or (WRKY19 [AT4G12020.3]) or (CDG1 [AT3G26940.1]) or (AT1G61400 [AT1G61400.1]) or (AT1G52310 [AT1G52310.1]) or (FEI2 [AT2G35620.1]) or (AT1G48210 [AT1G48210.1]) or (MEK1 [AT4G26070.3]) or (AT2G02780 [AT2G02780.1]) or (WNK1 [AT3G04910.2]) or (AT1G24650 [AT1G24650.1]) or (SNC4 [AT1G66980.1]) or (AT1G69990 [AT1G69990.1]) or (AT3G24240 [AT3G24240.1]) or (AT3G45410 [AT3G45410.1]) or (NP1 [AT1G09000.1]) or (AT5G57565 [AT5G57565.2]) or (AT1G61390 [AT1G61390.2]) or (AT5G60320 [AT5G60320.1]) or (XI-I [AT4G33200.2]) or (CRK7 [AT4G23150.1]) or (AT1G17910 [AT1G17910.1]) or (AT3G19100 [AT3G19100.1]) or (AT3G06630 [AT3G06630.1]) or (AGC1.5 [AT3G12690.2]) or (CPK30 [AT1G74740.1]) or (GSK1 [AT1G06390.1]) or (AT3G01300 [AT3G01300.1]) or (AT5G61560 [AT5G61560.2]) or (AT5G66710 [AT5G66710.1]) or (AT1G66910 [AT1G66910.1]) or (AT3G25490 [AT3G25490.1]) or (MKK7 [AT1G18350.1]) or (AT3G03940 [AT3G03940.1]) or (GCN2 [AT3G59410.2]) or (NEK2 [AT3G04810.2]) or (CIPK22 [AT2G38490.1]) or (AT1G48490 [AT1G48490.3]) or (AT1G54820 [AT1G54820.1]) or (KIN11 [AT3G29160.3]) or (AT5G38210 [AT5G38210.1]) or (CRK11 [AT4G23190.1]) or (WAG1 [AT1G53700.1]) or (AT1G51620 [AT1G51620.1]) or (AT2G20635 [AT2G20635.1]) or (AT3G28690 [AT3G28690.2]) or (AT4G34220 [AT4G34220.1]) or (AT1G67520 [AT1G67520.1]) or (UCNL [AT3G20830.1]) or (AT3G57730 [AT3G57730.1]) or (PERK5 [AT4G34440.1]) or (AT5G49770 [AT5G49770.1]) or (CDPK19 [AT5G19450.1]) or (AT3G24715 [AT3G24715.1]) or (AT4G00300 [AT4G00300.2]) or (AT3G56050 [AT3G56050.2]) or (AT5G49470 [AT5G49470.1]) or (AT3G46930 [AT3G46930.1]) or (AT5G44290 [AT5G44290.3]) or (AT1G61360 [AT1G61360.2]) or (PHOT1 [AT3G45780.1]) or (AT1G73660 [AT1G73660.1]) or (AT3G23270 [AT3G23270.1]) or (AT1G18390 [AT1G18390.2]) or (AT3G57700 [AT3G57700.1]) or (AT1G67890 [AT1G67890.1]) or (SERK1 [AT1G71830.1]) or (AT4G14350 [AT4G14350.1]) or (PDK1 [AT5G04510.1]) or (AGC1.5 [AT3G12690.1]) or (AT5G66790 [AT5G66790.1]) or (AT3G20200 [AT3G20200.1]) or (AT1G33260 [AT1G33260.2]) or (AT5G37350 [AT5G37350.2]) or (AT1G67720 [AT1G67720.1]) or (OST1 [AT4G33950.2]) or (SNRK2.1 [AT5G08590.1]) or (AT1G23700 [AT1G23700.1]) or (WNK3 [AT3G48260.1]) or (AT1G48210 [AT1G48210.2]) or (BSK3 [AT4G00710.1]) or (MAPKKK9 [AT4G08480.1]) or (CRCK2 [AT4G00330.1]) or (CIPK16 [AT2G25090.1]) or (AT4G31170 [AT4G31170.3]) or (CPK15 [AT4G21940.1]) or (AT2G20495 [AT2G20495.1]) or (CPK20 [AT2G38910.1]) or (AT4G28650 [AT4G28650.1]) or (CRK18 [AT4G23260.1]) or (AT4G35500 [AT4G35500.1]) or (AT3G43740 [AT3G43740.1]) or (AT1G25390 [AT1G25390.1]) or (HT1 [AT1G62400.1]) or (AT2G34290 [AT2G34290.1]) or (AT3G50720 [AT3G50720.1]) or (CPK18 [AT4G36070.2]) or (AT5G10290 [AT5G10290.1]) or (AT1G29740 [AT1G29740.1]) or (AT4G29450 [AT4G29450.1]) or (RPK1 [AT1G69270.1]) or (AT4G39110 [AT4G39110.1]) or (EDR1 [AT1G08720.1]) or (CRK2 [AT1G70520.1]) or (CIPK8 [AT4G24400.2]) or (AT5G22840 [AT5G22840.1]) or (AT1G07560 [AT1G07560.1]) or (AT1G49180 [AT1G49180.1]) or (WAKL10 [AT1G79680.1]) or (AT1G30640 [AT1G30640.1]) or (AT5G18910 [AT5G18910.1]) or (CDPK9 [AT5G23580.1]) or (AT2G37050 [AT2G37050.3]) or (AT5G18470 [AT5G18470.1]) or (LECRKA4.1 [AT5G01540.1]) or (IOS1 [AT1G51800.1]) or (D6PK [AT5G55910.1]) or (ckl4 [AT4G28860.2]) or (PERK1 [AT3G24550.1]) or (AT5G38240 [AT5G38240.1]) or (RLP51 [AT4G18760.1]) or (AT2G32850 [AT2G32850.2]) or (AT1G66830 [AT1G66830.1]) or (ATPK7 [AT3G27580.1]) or (KIN11 [AT3G29160.1]) or (CST [AT4G35600.1]) or (AT4G32000 [AT4G32000.1]) or (AT1G80640 [AT1G80640.2]) or (AT5G66330 [AT5G66330.1]) or (CDC2 [AT3G48750.1]) or (PERK4 [AT2G18470.1]) or (RLP13 [AT1G74170.1]) or (AT1G17540 [AT1G17540.1]) or (CRK16 [AT4G23240.1]) or (AT1G61440 [AT1G61440.1]) or (PERK13 [AT1G70460.1]) or (CPK27 [AT4G04700.1]) or (AT3G28450 [AT3G28450.1]) or (CES101 [AT3G16030.1]) or (MAPKKK18 [AT1G05100.1]) or (AT5G65530 [AT5G65530.1]) or (AT1G69790 [AT1G69790.1]) or (AT1G03920 [AT1G03920.1]) or (WAK3 [AT1G21240.1]) or (AT5G59270 [AT5G59270.1]) or (CRK38 [AT4G04510.1]) or (CPK6 [AT2G17290.1]) or (AT5G57565 [AT5G57565.3]) or (WNK1 [AT3G04910.1]) or (CIPK3 [AT2G26980.3]) or (AT2G31800 [AT2G31800.1]) or (AT1G53440 [AT1G53440.1]) or (AT2G43230 [AT2G43230.2]) or (AT1G75640 [AT1G75640.1]) or (PERK3 [AT3G24540.1]) or (BIK1

(continued) [AT2G39660.1]) or (Kin3 [AT2G17220.1]) or (EIN4 [AT3G04580.1]) or (STN7 [AT1G68830.1]) or (SIP1 [AT5G58380.1]) or (PRK6 [AT5G20690.1]) or (AT5G61550 [AT5G61550.2]) or (AT4G08800 [AT4G08800.1]) or (AT5G11400 [AT5G11400.2]) or (AT4G14780 [AT4G14780.1]) or (KIN10 [AT3G01090.3]) or (AT4G14368 [AT4G14368.1]) or (AT4G29050 [AT4G29050.1]) or (CRLK1 [AT5G54590.2]) or (AT5G18500 [AT5G18500.2]) or (CRN [AT5G13290.3]) or (AT5G35380 [AT5G35380.1]) or (RLP14 [AT1G74180.1]) or (KIPK [AT3G52890.1]) or (CIPK13 [AT2G34180.1]) or (AT2G25760 [AT2G25760.1]) or (MAPKKK7 [AT3G13530.1]) or (AT4G18250 [AT4G18250.1]) or (CIPK23 [AT1G30270.1]) or (AT3G24790 [AT3G24790.1]) or (OST1 [AT4G33950.1]) or (KEG [AT5G13530.1]) or (AT1G03740 [AT1G03740.1]) or (AT3G46370 [AT3G46370.1]) or (RLP2 [AT1G17240.1]) or (IRE1-1 [AT5G24360.3]) or (AT5G11850 [AT5G11850.1]) or (AT2G25790 [AT2G25790.1]) or (SNRK2.10 [AT1G60940.2]) or (AT5G46080 [AT5G46080.1]) or (AUR2 [AT2G25880.2]) or (AT5G16900 [AT5G16900.1]) or (CPK34 [AT5G19360.1]) or (SK42 [AT1G57870.2]) or (AT3G57750 [AT3G57750.2]) or (AT3G26700 [AT3G26700.1]) or (AT5G61570 [AT5G61570.1]) or (NIK2 [AT3G25560.3]) or (AT3G14840 [AT3G14840.2]) or (AT5G57610 [AT5G57610.1]) or (AT3G13670 [AT3G13670.1]) or (KIN10 [AT3G01090.1]) or (AT3G17750 [AT3G17750.1]) or (AT5G37350 [AT5G37350.1]) or (XI-I [AT4G33200.3]) or (SK42 [AT1G57870.3]) or (CPK28 [AT5G66210.3]) or (AT4G35030 [AT4G35030.1]) or (BUBR1 [AT2G33560.2]) or (CRK15 [AT4G23230.1]) or (RLK1 [AT5G60900.1]) or (CDL1 [AT5G02800.1]) or (AT3G09830 [AT3G09830.2]) or (AT1G73460 [AT1G73460.1]) or (AT2G26730 [AT2G26730.1]) or (AT2G20050 [AT2G20050.2]) or (AT3G45430 [AT3G45430.1]) or (SK41 [AT1G09840.4]) or (AT2G40120 [AT2G40120.1]) or (CPK28 [AT5G66210.1]) or (RK2 [AT1G65800.1]) or (ERS2 [AT1G04310.1]) or (AT4G26540 [AT4G26540.1]) or (AT1G61360 [AT1G61360.1]) or (CPK13 [AT3G51850.1]) or (CPK18 [AT4G36070.1]) or (IRE1-1 [AT5G24360.1]) or (AT5G41680 [AT5G41680.1]) or (CRK1 [AT2G41140.1]) or (HERK2 [AT1G30570.1]) or (AT5G21222 [AT5G21222.1]) or (WAK1 [AT1G21250.1]) or (AT1G19390 [AT1G19390.1]) or (FEI1 [AT1G31420.1]) or (CIPK3 [AT2G26980.4]) or (AT1G72760 [AT1G72760.1]) or (AT5G63370 [AT5G63370.3]) or (AT3G11870 [AT3G11870.1]) or (LYK4 [AT2G23770.1]) or (AT2G41910 [AT2G41910.1]) or (WNK7 [AT1G49160.2]) or (AT5G61560 [AT5G61560.1]) or (AT1G51805 [AT1G51805.2]) or (AT1G10850 [AT1G10850.1]) or (AT3G22750 [AT3G22750.1]) or (AT1G34110 [AT1G34110.1]) or (AT5G27790 [AT5G27790.1]) or (AT5G53320 [AT5G53320.1]) or (AT5G35580 [AT5G35580.1]) or (CPK21 [AT4G04720.1]) or (Nek7 [AT3G12200.1]) or (ERL1 [AT5G62230.1]) or (AT4G24100 [AT4G24100.1]) or (CPK9 [AT3G20410.1]) or (ckl8 [AT5G43320.1]) or (AT1G66880 [AT1G66880.1]) or (AT5G58540 [AT5G58540.1]) or (SRF7 [AT3G14350.1]) or (AT1G61390 [AT1G61390.1]) or (MAP3KA [AT1G53570.4]) or (PK1 [AT3G08730.1]) or (AT3G59350 [AT3G59350.2]) or (AT2G35050 [AT2G35050.1]) or (AT3G45670 [AT3G45670.1]) or (AT1G78940 [AT1G78940.1]) or (AT1G71530 [AT1G71530.2]) or (SERK5 [AT2G13800.1]) or (CPK26 [AT4G38230.3]) or (PR5K [AT5G38280.1]) or (AT5G58540 [AT5G58540.3]) or (AT4G03230 [AT4G03230.1]) or (CRK36 [AT4G04490.1]) or (RFO1 [AT1G79670.1]) or (S6K2 [AT3G08720.1]) or (AT2G41890 [AT2G41890.1]) or (SK42 [AT1G57870.1]) or (CRK5 [AT4G23130.1]) or (AT2G23300 [AT2G23300.1]) or (AT3G25840 [AT3G25840.1]) or (CPK31 [AT4G04695.1]) or (CPK23 [AT4G04740.1]) or (AT3G52530 [AT3G52530.1]) or (AT1G55200 [AT1G55200.1]) or (AT1G61370 [AT1G61370.1]) or (AT1G52540 [AT1G52540.1]) or (AT5G41730 [AT5G41730.1]) or (AT5G24100 [AT5G24100.1]) or (AT3G50230 [AT3G50230.1]) or (TOR [AT1G50030.2]) or (AT1G61475 [AT1G61475.1]) or (STN8 [AT5G01920.1]) or (AT3G56370 [AT3G56370.1]) or (PHOT1 [AT3G45780.2]) or (AT5G49780 [AT5G49780.1]) or (WNK2 [AT3G22420.2]) or (AP4.3A [AT2G32800.1]) or (XIP1 [AT5G49660.1]) or (WNK1 [AT3G04910.3]) or (AT5G45840 [AT5G45840.2]) or (AT3G23310 [AT3G23310.1]) or (AT1G51850 [AT1G51850.1]) or (AT5G38990 [AT5G38990.1]) or (AT1G06840 [AT1G06840.1]) or (AT4G22940 [AT4G22940.1]) or (CIPK26 [AT5G21326.1]) or (AT1G68400 [AT1G68400.1]) or (ARSK1 [AT2G26290.1]) or (AT5G60270 [AT5G60270.1]) or (CRK23 [AT4G23310.1]) or (ckl3 [AT4G28880.1]) or (CIPK15 [AT5G01810.1]) or (SR1 [AT5G01820.1]) or (AT5G56040 [AT5G56040.1]) or (THE1 [AT5G54380.1]) or (MEKK1 [AT4G08500.1]) or (CTR1 [AT5G03730.2]) or (AT3G45420 [AT3G45420.1]) or (AT5G26110 [AT5G26110.2]) or (AT3G57830 [AT3G57830.1]) or (RPK2 [AT3G02130.1]) or (BAM1 [AT5G65700.2]) or (IRE1-1 [AT5G24360.2]) or (RLP57 [AT5G65830.1]) or (AT1G01540 [AT1G01540.1]) or (AT2G25760 [AT2G25760.2]) or (PHOT2 [AT5G58140.2]) or (AT1G56145 [AT1G56145.2]) or (WNK6 [AT3G18750.1]) or (SNRK2-8 [AT1G78290.3]) or (AT5G37450 [AT5G37450.1]) or (ERL2 [AT5G07180.1]) or (WNK6 [AT3G18750.3]) or (CRK18 [AT4G23260.2]) or (AT2G37050 [AT2G37050.2]) or (SNRK2.4 [AT1G10940.2]) or (AT5G48740 [AT5G48740.1]) or (AT4G32250 [AT4G32250.1]) or (AT5G60090 [AT5G60090.1]) or (AT5G63370 [AT5G63370.4]) or (PERK15 [AT1G52290.1]) or (AT2G31010 [AT2G31010.1]) or (PK3 [AT5G08160.1]) or (GPK1 [AT3G17420.1]) or (NP3 [AT3G06030.1]) or (PERK10 [AT1G26150.1]) or (AT4G32000 [AT4G32000.2]) or (AT5G59616 [AT5G59616.1])